One subsystem of AGORA2 Pseudomonas putida SJTE 1, a genome-scale metabolic model of Pseudomonas putida SJTE 1, version 2.01: 27 reactions and 40 genes.
Reactions are grouped by the subsystem they have in other AGORA2 strains.

1. Acireductone Dixoygenase 1 (Homo Sapiens)
   1,2-Dihydroxy-5-(Methylthio)Pent-1-En-3-One + O2 → 2-keto-4-methylthiobutyrate + Formate + H+  (cytoplasm)
   Genes: A210_RS20065

2. 2-keto-4-methylthiobutyrate transamination, EC 2.6.1.5, 2.6.1.57
   2-keto-4-methylthiobutyrate + L-glutamate → 2-Oxoglutarate + L-methionine  (cytoplasm)
   Genes: A210_RS04285

3. Methionine Adenosyltransferase, EC 2.5.1.6
   ATP + H2O + L-methionine → S-Adenosyl-L-methionine + phosphate + Diphosphate  (cytoplasm)
   Genes: A210_RS24800

4. Methyltransferase, EC 2.1.1.-
   5 Methyltetrahydropteroyltri L glutamate + S-Adenosyl-L-homocysteine + H+ ⇌ S-Adenosyl-L-methionine + Tetrahydropteroyltri L glutamate  (cytoplasm)
   Genes: A210_RS22795 or A210_RS11270

5. homocysteine S-methyltransferase, EC 2.1.1.10
   S-Adenosyl-L-methionine + L-homocysteine → S-Adenosyl-L-homocysteine + H+ + L-methionine  (cytoplasm)
   Genes: 1193499.3.3130.peg

6. Adenosylhomocysteinase, EC 3.3.1.1
   S-Adenosyl-L-homocysteine + H2O ⇌ Adenosine + L-homocysteine  (cytoplasm)
   Genes: A210_RS24845

7. O-Acetyl-L-homoserine acetate-lyase, EC 2.5.1.49
   O-Acetyl-L-homoserine + Reduced thioredoxin + thiosulfate(2-) ⇌ Acetate + H+ + L-homocysteine + Sulfite + Oxidized thioredoxin  (cytoplasm)
   Genes: A210_RS16190 or A210_RS16070 or A210_RS19430

8. cysteine synthase (Thiosulfate), EC 2.5.1.47
   O-Acetyl-L-serine + Reduced thioredoxin + thiosulfate(2-) ⇌ Acetate + L-cysteine + H+ + Sulfite + Oxidized thioredoxin  (cytoplasm)
   Genes: A210_RS05575 or A210_RS06685

9. Cysteine Desulfhydrase, EC 4.4.1.1
   L-cysteine + H2O → Hydrogen sulfide + Ammonium + Pyruvate  (cytoplasm)
   Genes: A210_RS06565 or A210_RS07570

10. O-acetylhomoserine (thiol)-lyase, EC 2.5.1.49
   O-Acetyl-L-homoserine + Hydrogen sulfide → Acetate + H+ + L-homocysteine  (cytoplasm)
   Genes: 1193499.3.1076.peg or 1193499.3.3351.peg or 1193499.3.3785.peg or 1193499.3.512.peg or 1193499.3.536.peg

11. Cystathionine Beta-Synthase, EC 4.2.1.22
   L-homocysteine + L-serine → L-cystathionine + H2O  (cytoplasm)
   Genes: 1193499.3.1486_7.peg or 1193499.3.3591_5.peg or 1193499.3.3762_5.peg

12. Cystathionine G-Lyase, EC 4.4.1.1
   L-cystathionine + H2O → 2-Oxobutanoate + L-cysteine + Ammonium  (cytoplasm)
   Genes: A210_RS06565

13. O-Acetyl-L-homoserine succinate-lyase (adding cysteine), EC 2.5.1.48
   O-Acetyl-L-homoserine + L-cysteine → Acetate + L-cystathionine + H+  (cytoplasm)
   Genes: 1193499.3.3131.peg

14. cystathionine b-lyase, EC 4.4.1.8
   L-cystathionine + H2O → L-homocysteine + Ammonium + Pyruvate  (cytoplasm)
   Genes: 1193499.3.3943_18.peg

15. Homocysteine Methyltransferase, EC 2.1.1.10
   L-homocysteine + S-Methyl-L-methionine → H+ + 2 L-methionine  (cytoplasm)
   Genes: A210_RS03255

16. L-methionine-S-oxide reductase, reversible, EC 1.8.4.13, 1.8.4.14
   L-Methionine Sulfoxide + Reduced thioredoxin ⇌ H2O + L-methionine + Oxidized thioredoxin  (cytoplasm)
   Genes: A210_RS01530

17. Methionine Synthase, EC 2.1.1.13
   5-Methyltetrahydrofolate + L-homocysteine → H+ + L-methionine + 5,6,7,8-Tetrahydrofolate  (cytoplasm)
   Genes: 1193499.3.667.peg

18. 5 methyltetrahydropteroyltriglutamate homocysteine S methyltransferase, EC 2.1.1.14
   5 Methyltetrahydropteroyltri L glutamate + L-homocysteine → L-methionine + Tetrahydropteroyltri L glutamate  (cytoplasm)
   Genes: 1193499.3.1962_18.peg or 1193499.3.402_18.peg

19. O-succinylhomoserine lyase reversible, EC 4.2.99.9
   L-cysteine + O-Succinyl-L-homoserine ⇌ L-cystathionine + H+ + Succinate  (cytoplasm)
   Genes: A210_RS03260

20. cysteine synthase, EC 2.5.1.47
   O-Acetyl-L-serine + Hydrogen sulfide → Acetate + L-cysteine + H+  (cytoplasm)
   Genes: 1193499.3.1486_7.peg or 1193499.3.3591_5.peg or 1193499.3.3762_5.peg

21. O-succinylhomoserine lyase (H2S), irreversible, EC 4.2.99.9
   Hydrogen sulfide + O-Succinyl-L-homoserine → H+ + L-homocysteine + Succinate  (cytoplasm)
   Genes: A210_RS19430 or A210_RS16190

22. S-adenosylhomocysteine nucleosidase reversible, EC 3.2.2.9
   S-Adenosyl-L-homocysteine + H2O ⇌ Adenine + S-Ribosyl-L-homocysteine  (cytoplasm)
   Genes: A210_RS13500 and A210_RS13500

23. homoserine O-trans-acetylase, EC 2.3.1.31
   Acetyl-CoA + L-homoserine ⇌ O-Acetyl-L-homoserine + CoA  (cytoplasm)
   Genes: 1193499.3.2471.peg

24. RE3009C
   Phosphoadenosine phosphosulfate + Reduced thioredoxin → 2 H+ + adenosine 3,5-bismonophosphate(4-) + Sulfite + Oxidized thioredoxin  (cytoplasm)
   Genes: A210_RS17615 and A210_RS17615

25. Serine acetyltransferase (EC 2.3.1.30)
   Acetyl-CoA + L-serine → O-Acetyl-L-serine + CoA  (cytoplasm)
   Genes: 1193499.3.1559_1.peg or 1193499.3.2856_1.peg or 1193499.3.3315_1.peg or 1193499.3.34_1.peg

26. O-succinylhomoserine lyase (elimination)
   H2O + O-Succinyl-L-homoserine → 2-Oxobutanoate + H+ + Ammonium + Succinate  (cytoplasm)
   Genes: A210_RS03260

27. L-Serine Ammonia-Lyase Ec:4.3.1.17
   L-serine → Ammonium + Pyruvate  (cytoplasm)
   Genes: (A210_RS01325 or A210_RS04935 or A210_RS13180) and (A210_RS13180 or A210_RS04935 or A210_RS01325)

Genes: A210_RS22795, A210_RS11270, A210_RS24845, A210_RS13500, 1193499.3.1076.peg, 1193499.3.3351.peg, 1193499.3.3785.peg, 1193499.3.512.peg, 1193499.3.536.peg, A210_RS16190, A210_RS16070, A210_RS19430, A210_RS06565, A210_RS07570, 1193499.3.1486_7.peg, 1193499.3.3591_5.peg, 1193499.3.3762_5.peg, A210_RS05575, A210_RS06685, 1193499.3.3943_18.peg, A210_RS20065, 1193499.3.3130.peg, A210_RS03255, 1193499.3.2471.peg, A210_RS24800, 1193499.3.3131.peg, 1193499.3.667.peg, A210_RS01530, 1193499.3.1962_18.peg, 1193499.3.402_18.peg, A210_RS17615, 1193499.3.1559_1.peg, 1193499.3.2856_1.peg, 1193499.3.3315_1.peg, 1193499.3.34_1.peg, A210_RS03260, A210_RS04285, A210_RS01325, A210_RS04935, A210_RS13180

Subsystem: Methionine and cysteine metabolism